Synthesis and degradation of ketone bodies in [Eubacterium] siraeum (metagenomic species pangenome msp_0053)
Subsystem of Gut microbiome atlas model msp_0053, a genome-scale metabolic model of [Eubacterium] siraeum (metagenomic species pangenome msp_0053). It holds 3 reactions.
The model file names no subsystems; reactions are grouped by the subsystem or pathway that their identifiers have in BiGG, VMH, KEGG or MetaCyc, so a group may be only a fragment of its pathway.

- HMG-CoA <=> Acetyl-CoA + Acetoacetate in the cytosol. (S)-3-Hydroxy-3-methylglutaryl-CoA acetoacetate-lyase (EC 4.1.3.4), no gene assigned.
- Succinyl-CoA + Acetoacetate <=> Succinate + Acetoacetyl-CoA in the cytosol. Succinyl-CoA:3-oxo-acid CoA-transferase (EC 2.8.3.5), no gene assigned.
- NAD + (R)-3-Hydroxybutanoate <=> NADH + H+ + Acetoacetate in the cytosol. (R)-3-Hydroxybutanoate:NAD+ oxidoreductase (EC 1.1.1.30), no gene assigned.